A KEGG organism pathway
Organism: Borrelia afzelii (Maryland) (Prokaryotes > Bacteria > Spirochaetota > Borreliella)
Derived from the reference map by orthology, which does not show that the pathway is active here.

Reaction sequence 1
(1) Acetyl-CoA <=> Acetyl phosphate. Acetyl-CoA + Orthophosphate <=> CoA + Acetyl phosphate (R00230, EC 2.3.1.8). Catalysed by phosphate acetyltransferase: pta (BafPKo_0605).
(2) Acetyl phosphate <=> Acetate. ATP + Acetate <=> ADP + Acetyl phosphate (R00315, EC 2.7.2.1). Catalysed by acetate kinase: ackA (BafPKo_0644).

This pathway is Taurine and hypotaurine metabolism - Borrelia afzelii (Maryland).
KEGG pathway bafz00430
Class: Metabolism > Metabolism of other amino acids

Modules complete in this genome
- Phosphate acetyltransferase-acetate kinase pathway, acetyl-CoA => acetate (M00579)
